Pentose phosphate pathway in Staphylococcus aureus subsp. aureus DSM 20231
Subsystem of 1241616.6 (emmamglass/PATHGENN), a genome-scale metabolic model of Staphylococcus aureus subsp. aureus DSM 20231. It holds 21 reactions and 28 genes.
The model file names no subsystems; reactions are grouped by the subsystem or pathway that their identifiers have in BiGG, VMH, KEGG or MetaCyc, so a group may be only a fragment of its pathway.
The model names genes by KEGG entries, such as sau:SA2220. These are probably homologs, not this organism's own genes.

reaction | equation | compartment | EC | gene rule | PMID
ATP:(R)-glycerate 2-phosphotransferase | ATP + Glycerate ⇌ ADP + H+ + 2-Phospho-D-glycerate | cytosol | 2.7.1.-, 2.7.1.165, 2.7.1.31 | sau:SA2220 or caer:CSV91_07250 or sam:MW0704 | -
Ribokinase | D-Ribose + ATP ⇌ ADP + H+ + ribose-5-phosphate | cytosol | 2.7.1.15 | mbj:KQ51_01759 or sac:SACOL0253 | -
5-phosphoribose isomerase | ribose-5-phosphate ⇌ D-Ribulose5-phosphate | cytosol | 5.3.1.6 | pcay:FRD00_24375 or tmt:Tmath_0186 or sau:SA2127 | -
Phosphogluconate Dehydrogenase (Decarboxylating) | 6-Phospho-D-gluconate + NADP ⇌ CO2 + D-Ribulose5-phosphate + NADPH | cytosol | 1.1.1.351, 1.1.1.44 | snu:SPNA45_01674 or mkr:MKOR_00050 or sau:SA1342 | -
Erythrose-4-Phosphate Epimerase | D-Ribulose5-phosphate ⇌ D-Xylulose5-phosphate | cytosol | 5.1.3.1 | sau:SA1065 | -
Transketolase | D-Xylulose5-phosphate + alpha-D-Ribose 5-phosphate ⇌ Sedoheptulose7-phosphate + Glyceraldehyde3-phosphate | cytosol | 2.2.1.1 | sau:SA1177 or apv:Apar_0129 | -
D-Fructose 6-phosphate:D-glyceraldehyde-3-phosphate glycolaldehyde transferase | D-Xylulose5-phosphate + D-Erythrose4-phosphate ⇌ Glyceraldehyde3-phosphate + 6-O-phosphonato-beta-D-fructofuranose | cytosol | 2.2.1.1 | sau:SA1177 or apv:Apar_0129 | -
2-Deoxy-D-Ribose-5-Phosphate Acetaldehyde-Lyase (D-Glyceraldehyde-3-Phosphate-Forming) | deoxyribose-5-phosphate ⇌ Acetaldehyde + Glyceraldehyde3-phosphate | cytosol | 4.1.2.4 | sac:SACOL2129 or sau:SA0133 | -
Transaldolase | Glyceraldehyde3-phosphate + Sedoheptulose7-phosphate ⇌ D-fructose-6-phosphate + D-Erythrose4-phosphate | cytosol | 2.2.1.2 | sah:SaurJH1_1868 | -
D-Arabino-Hex-3-Ulose-6-Phosphate Isomerase | D-arabino-6-Phospho-hex-3-ulose ⇌ 6-O-phosphonato-beta-D-fructofuranose | cytosol | 5.3.1.27 | sau:SA0529 | -
D-Arabino-Hex-3-Ulose-6-Phosphate Formaldehyde-Lyase (D-Ribulose-5-Phosphate-Forming) | Formaldehyde + D-Ribulose5-phosphate ⇌ D-arabino-6-Phospho-hex-3-ulose | cytosol | 4.1.2.43 | sau:SA0528 | -
5-phosphoribose pyrophosphorylase | ATP + ribose-5-phosphate ⇌ AMP + H+ + PRPP | cytosol | 2.7.6.1 | sau:SA0458 | -
Phosphoglucomutase | Ribose 1-phosphate ⇌ alpha-D-Ribose 5-phosphate | cytosol | 5.4.2.2, 5.4.2.7 | salx:SALLE_v1c03860 or sac:SACOL2501 or sau:SA0134 | -
beta-D-Glucose:NADP+ 1-oxoreductase | NADP + beta-D-Glucose ⇌ Gluconolactone + NADPH + H+ | cytosol | 1.1.1.119, 1.1.1.47 | fpsz:AMR72_17290 | -
beta-D-Glucose:NAD+ 1-oxoreductase | NAD + beta-D-Glucose ⇌ NADH + H+ + Gluconolactone | cytosol | 1.1.1.118, 1.1.1.47 | fpsz:AMR72_17290 | -
D-Glucono-1,5-lactone lactonohydrolase | H2O + Gluconolactone ⇌ GLCN + H+ | cytosol | 3.1.1.17 | lyg:C1N55_02070 | -
Gluconokinase | ATP + GLCN ⇌ ADP + H+ + 6-Phospho-D-gluconate | cytosol | 2.7.1.12 | sac:SACOL2515 | -
6-Phosphogluconolactonase | H2O + 6-phospho-D-glucono-1-5-lactone ⇌ H+ + 6-Phospho-D-gluconate | cytosol | 3.1.1.31 | sam:MW1862 | -
6-phosphoglucose dehydrogenase | NADP + beta-D-Glucose 6-phosphate ⇌ 6-phospho-D-glucono-1-5-lactone + NADPH + H+ | cytosol | 1.1.1.49 | sau:SA1336 | -
2-Deoxy-D-ribose 1-phosphate 1,5-phosphomutase | deoxyribose-1-phosphate ⇌ deoxyribose-5-phosphate | cytosol | 5.4.2.7 | sau:SA0134 | -
Deoxyribokinase | deoxyribose-5-phosphate + ADP + H+ ⇌ Thyminose + ATP | cytosol | 2.7.1.15 | mbj:KQ51_01759 or sac:SACOL0253 | -